Methane metabolism in Pseudoalteromonas haloplanktis (strain TAC 125)
Subsystem of Path2Models BMID000000141809, a genome-scale metabolic model of Pseudoalteromonas haloplanktis (strain TAC 125). It holds 27 reactions and 52 genes.
The model assigns no subsystems; reactions are grouped by the KEGG pathway of their KEGG reaction, so a group may be only a fragment of its pathway. Arrows are two-way because the pipeline did not curate directions.

1. D-fructose-1,6-bisphosphate D-glyceraldehyde-3-phosphate-lyase (glycerone-phosphate-forming), EC 4.1.2.13
   D-fructofuranose 1,6-bisphosphate(4-) <=> D-glyceraldehyde 3-phosphate + glycerone phosphate  (intracellular)
   Genes: PSHAa0596 or PSHAa1093 or PSHAa1743 or PSHAb0548 or MetaCyc_GJIU_3608_MONOMER or MetaCyc_GJIU_607_MONOMER or MetaCyc_GJIU_1122_MONOMER or MetaCyc_GJIU_1779_MONOMER

2. D-Fructose-1,6-bisphosphate 1-phosphohydrolase, EC 3.1.3.11
   H2O + D-fructofuranose 1,6-bisphosphate(4-) <=> beta-D-fructofuranose 6-phosphate(2-) + phosphate  (intracellular)
   Genes: PSHAa0463 or PSHAa1742 or PSHAb0549 or MetaCyc_GJIU_3609_MONOMER or MetaCyc_GJIU_468_MONOMER or MetaCyc_GJIU_1778_MONOMER

3. ATP:D-fructose-6-phosphate 1-phosphotransferase, EC 2.7.1.11
   H(+) + D-fructofuranose 1,6-bisphosphate(4-) + ADP <=> ATP + beta-D-fructofuranose 6-phosphate(2-)  (intracellular)
   Genes: PSHAa0463 or PSHAa1742 or PSHAb0549

4. (S)-malate:NAD+ oxidoreductase, EC 1.1.1.299, 1.1.1.37, 1.1.1.38
   H(+) + NADH(2-) + oxaloacetate <=> NAD(+) + (S)-malate  (intracellular)
   Genes: PSHAa2658 or MetaCyc_GJIU_2713_MONOMER

5. 3-Phospho-D-glycerate:NAD+ 2-oxidoreductase, EC 1.1.1.95
   H(+) + NADH(2-) + 3-phospho-hydroxypyruvate <=> 3-phospho-D-glycerate + NAD(+)  (intracellular)
   Genes: PSHAa0666 or MetaCyc_GJIU_676_MONOMER or MetaCyc_GJIU_2136_MONOMER or MetaCyc_GJIU_2674_MONOMER

6. 2-Phospho-D-glycerate 2,3-phosphomutase, EC 5.4.2.1, 5.4.2.4
   3-phospho-D-glycerate <=> 2-phospho-D-glycerate  (intracellular)
   Genes: PSHAa0366 or MetaCyc_GJIU_371_MONOMER

7. 2-phospho-D-glycerate hydro-lyase (phosphoenolpyruvate-forming), EC 4.2.1.11
   H2O + phosphoenolpyruvate <=> 2-phospho-D-glycerate  (intracellular)
   Genes: PSHAa0742 or MetaCyc_GJIU_751_MONOMER

8. D-Glycerate:NAD+ 2-oxidoreductase, EC 1.1.1.26, 1.1.1.29, 1.1.1.79, 1.1.1.81
   H(+) + NADH(2-) + 3-hydroxypyruvate <=> D-glycerate + NAD(+)  (intracellular)
   Genes: PSHAa2153

9. S-(hydroxymethyl)glutathione dehydrogenase, EC 1.-.-.-, 1.1.1.284
   H(+) + NADH(2-) + S-formylglutathionate(1-) <=> S-(hydroxymethyl)glutathione(1-) + NAD(+)  (intracellular)
   Genes: PSHAa1386 or PSHAa2213

10. S-(hydroxymethyl)glutathione synthase, EC 4.4.1.22
   formaldehyde + glutathione <=> S-(hydroxymethyl)glutathione(1-)  (intracellular)

11. methanol:NAD+ oxidoreductase, EC 1.1.1.244
   H(+) + NADH(2-) + formaldehyde <=> methanol + NAD(+)  (intracellular)
   Genes: PSHAa1737 or PSHAb0205

12. Methanol:oxygen oxidereductase, EC 1.1.3.13
   hydrogen peroxide + formaldehyde <=> methanol + dioxygen  (intracellular)
   Genes: PSHAa1737 or PSHAb0205

13. methanol:ferricytochrome-c oxidoreductase, EC 1.1.2.7
   2 H(+) + 2 ferrocytochrome c + formaldehyde <=> methanol + 2 ferricytochrome c  (intracellular)
   Genes: PSHAa1737 or PSHAb0205

14. N,N,N-trimethylamine,NADPH:oxygen oxidoreductase (N-oxide-forming), EC 1.14.13.148, 1.14.13.8
   H2O + trimethylamine N-oxide + NADP(+) <=> trimethylamine + dioxygen + NADPH  (intracellular)
   Genes: PSHAa1699

15. NADH:trimethylamine-N-oxide oxidoreductase, EC 1.6.6.9
   H2O + trimethylamine + FAD <=> H(+) + FADH2 + trimethylamine N-oxide  (intracellular)
   Genes: PSHAa1699

16. 3-Phosphoserine:2-oxoglutarate aminotransferase, EC 2.6.1.52
   2-oxoglutarate + O-phospho-L-serine <=> 3-phospho-hydroxypyruvate + L-glutamate  (intracellular)
   Genes: PSHAa1422 or MetaCyc_GJIU_1457_MONOMER

17. O-phospho-L-serine phosphohydrolase, EC 3.1.3.2, 3.1.3.26, 3.1.3.3, 3.1.3.8
   H2O + O-phospho-L-serine <=> L-serine + phosphate  (intracellular)
   Genes: PSHAa0661 or MetaCyc_GJIU_671_MONOMER

18. 5,10-Methylenetetrahydrofolate:glycine hydroxymethyltransferase, EC 2.1.2.1
   (6R)-5,10-methylenetetrahydrofolate + H2O + glycine <=> L-serine + (6S)-5,6,7,8-tetrahydrofolate  (intracellular)
   Genes: PSHAa2376 or PSHAa2475 or MetaCyc_GJIU_2430_MONOMER

19. 5,10-methylenetetrahydromethanopterin:glycine hydroxymethyltransferase, EC 2.1.2.-, 2.1.2.1
   H2O + glycine + 5,10-methylenetetrahydromethanopterin(3-) <=> L-serine + 5,6,7,8-tetrahydromethanopterin(3-)  (intracellular)
   Genes: PSHAa2376

20. L-Serine:glyoxylate aminotransferase, EC 2.6.1.45
   L-serine + glyoxylate <=> glycine + 3-hydroxypyruvate  (intracellular)
   Genes: PSHAa2376

21. phosphate:oxaloacetate carboxy-lyase (adding phosphate;phosphoenolpyruvate-forming), EC 4.1.1.31
   H(+) + oxaloacetate + phosphate <=> CO(2) + H2O + phosphoenolpyruvate  (intracellular)
   Genes: PSHAb0314 or PSHAa0228

22. pyruvate:ferredoxin 2-oxidoreductase (CoA-acetylating), EC 1.2.7.-, 1.2.7.1
   H(+) + CO(2) + reduced ferredoxin + acetyl-CoA(4-) <=> CoA + oxidized ferredoxin + pyruvate  (intracellular)
   Genes: PSHAa0391 or PSHAa0392 or PSHAa0393 or PSHAa0758

23. ATP:pyruvate,water phosphotransferase, EC 2.7.9.2
   H2O + pyruvate + ATP <=> 2 H(+) + AMP + phosphoenolpyruvate + phosphate  (intracellular)
   Genes: PSHAb0557 or PSHAa1406 or MetaCyc_GJIU_3617_MONOMER

24. S-Formylglutathione hydrolase, EC 3.1.2.12
   H2O + S-formylglutathionate(1-) <=> H(+) + formate + glutathione  (intracellular)
   Genes: PSHAa1385 or MetaCyc_GJIU_1419_MONOMER

25. ATP:acetate phosphotransferase, EC 2.7.2.1, 2.7.2.15
   acetyl phosphate(2-) + ADP <=> acetate + ATP  (intracellular)
   Genes: MetaCyc_GJIU_1605_MONOMER

26. Acetate:CoA ligase (AMP-forming), EC 6.2.1.1
   diphosphate(3-) + AMP + acetyl-CoA(4-) <=> CoA + acetate + ATP  (intracellular)
   Genes: PSHAa0698 or MetaCyc_GJIU_708_MONOMER or MetaCyc_GJIU_2500_MONOMER

27. acetyl-CoA:phosphate acetyltransferase, EC 2.3.1.8
   CoA + acetyl phosphate(2-) <=> acetyl-CoA(4-) + phosphate  (intracellular)

Genes: PSHAa0596, PSHAa1093, PSHAa1743, PSHAb0548, MetaCyc_GJIU_3608_MONOMER, MetaCyc_GJIU_607_MONOMER, MetaCyc_GJIU_1122_MONOMER, MetaCyc_GJIU_1779_MONOMER, PSHAa0742, MetaCyc_GJIU_751_MONOMER, PSHAa0366, MetaCyc_GJIU_371_MONOMER, PSHAa0463, PSHAa1742, PSHAb0549, MetaCyc_GJIU_3609_MONOMER, MetaCyc_GJIU_468_MONOMER, MetaCyc_GJIU_1778_MONOMER, PSHAa0698, MetaCyc_GJIU_708_MONOMER, MetaCyc_GJIU_2500_MONOMER, PSHAa2658, MetaCyc_GJIU_2713_MONOMER, PSHAa0666, MetaCyc_GJIU_676_MONOMER, MetaCyc_GJIU_2136_MONOMER, MetaCyc_GJIU_2674_MONOMER, PSHAa1422, MetaCyc_GJIU_1457_MONOMER, PSHAa0661, MetaCyc_GJIU_671_MONOMER, PSHAa2376, PSHAa2475, MetaCyc_GJIU_2430_MONOMER, PSHAa2153, PSHAb0314, PSHAa0228, PSHAb0557, PSHAa1406, MetaCyc_GJIU_3617_MONOMER, PSHAa1385, MetaCyc_GJIU_1419_MONOMER, PSHAa1386, PSHAa2213, PSHAa1699, PSHAa1737, PSHAb0205, PSHAa0391, PSHAa0392, PSHAa0393, PSHAa0758, MetaCyc_GJIU_1605_MONOMER